Gut microbiome atlas model msp_0135: Reactions with no subsystem (part 2 of 2)
Organism: [Clostridium] clostridioforme 2 (metagenomic species pangenome msp_0135)
397 reactions.

reaction | equation | compartment | EC | gene rule | PMID
rxn05050: 5'-ribonucleotide phosphohydrolase | H2O + 5'-Ribonucleotide -> Phosphate + H+ + Ribonucleoside | cytosol | 3.1.3.5 | - | -
rxn05089: S-prenyl-L-cysteine:oxygen oxidoreductase | H2O + O2 + Prenyl-L-cysteine -> H2O2 + L-Cysteine + Prenal | cytosol | 1.8.3.5 | - | -
rxn05247: FACOAL140(ISO) | ATP + CoA + H+ + fa1 -> PPi + AMP + fa1coa | cytosol | 6.2.1.3 | - | -
rxn05248: FACOAL150(anteiso) | ATP + CoA + H+ + fa4 -> PPi + AMP + fa4coa | cytosol | 6.2.1.3 | - | -
rxn05249: FACOAL150(ISO) | ATP + CoA + H+ + fa3 -> PPi + AMP + fa3coa | cytosol | 6.2.1.3 | - | -
rxn05250: FACOAL160(ISO) | ATP + CoA + H+ + fa6 -> PPi + AMP + fa6coa | cytosol | 6.2.1.3 | - | -
rxn05251: FACOAL170(anteiso) | ATP + CoA + H+ + fa12 -> PPi + AMP + fa12coa | cytosol | 6.2.1.3 | - | -
rxn05252: FACOAL170(ISO) | ATP + CoA + H+ + fa11 -> PPi + AMP + fa11coa | cytosol | 6.2.1.3 | - | -
rxn05762: Chloride:hydrogen-peroxide oxidoreductase | H2O2 + 2 Cl- + 2 RH <-> 2 H2O + 2 RCl | cytosol | 1.11.1.10 | - | -
rxn05778 | NADH + NH3 + 2-Oxo acid -> H2O + NAD + alpha-Amino acid | cytosol | 1.4.1.1, 1.4.1.2, 1.4.1.3, 1.4.1.4, 1.4.1.5, 1.4.1.7, 1.4.1.8, 1.4.1.9, 1.4.1.10, 1.4.1.12, 1.4.1.15, 1.4.1.19, 1.4.1.20 | - | -
rxn05779 | NADPH + NH3 + 2-Oxo acid -> H2O + NADP + alpha-Amino acid | cytosol | 1.4.1.1, 1.4.1.2, 1.4.1.3, 1.4.1.4, 1.4.1.5, 1.4.1.7, 1.4.1.8, 1.4.1.9, 1.4.1.10, 1.4.1.12, 1.4.1.15, 1.4.1.19, 1.4.1.20 | - | -
rxn05856: 3-Acylpyruvate acylhydrolase | H2O + 3-Acylpyruvate -> Pyruvate + Carboxylic acid + H+ | cytosol | 3.7.1.5 | - | -
rxn05872: Secondary_alcohol:NAD+ oxidoreductase | NADH + H+ + Ketone -> NAD + Secondary alcohol | cytosol | 1.1.1.1 | - | -
rxn05927: Dethiobiotin:sulfur sulfurtransferase | 2 S-Adenosyl-L-methionine + S + Dethiobiotin -> 2 L-Methionine + BIOT + 2 5'-Deoxyadenosine | cytosol | 2.8.1.6 | - | -
rxn06768: Formate acetyltransferase-glycine | S-Adenosyl-L-methionine + Dihydroflavodoxin + [Formate C-acetyltransferase]-glycine <-> L-Methionine + 5'-Deoxyadenosine + Flavodoxin semiquinone + [Formate C-acetyltransferase]-glycin-2-yl radical | cytosol | 1.97.1.4 | - | -
rxn05990: triacylglycerol acylhydrolase | H2O + Triglyceride -> Carboxylic acid + H+ + 1,2-Diacyl-sn-glycerol | cytosol | 3.1.1.3, 3.1.1.34, 3.1.1.79 | - | -
rxn06218: 1,2-Diacyl-sn-glycerol acylhydrolase | H2O + 1,2-Diacyl-sn-glycerol -> Carboxylic acid + H+ + 2-Glyceride | cytosol | 3.1.1.3 | - | -
rxn05994: acyl-[acyl-carrier-protein]:NAD+ oxidoreductase | NADH + H+ + trans-2,3-Dehydroacyl-[acyl-carrier protein] -> NAD + Acyl-[acyl-carrier protein] | cytosol | 1.3.1.9 | - | -
rxn05995: Acyl-[acyl-carrier protein]:NADP+ oxidoreductase (A-specific) | NADPH + H+ + trans-2,3-Dehydroacyl-[acyl-carrier protein] -> NADP + Acyl-[acyl-carrier protein] | cytosol | 1.3.1.10, 1.3.1.39 | - | -
rxn06108: NADH:ubiquinone oxidoreductase | NADH + H+ + Q -> NAD + QH2 | cytosol | 1.6.5.3 | - | -
rxn06155: 1-Haloalkane halidohydrolase | H2O + 1-Haloalkane <-> H+ + 1-Alcohol + Halide | cytosol | 3.8.1.5 | - | -
rxn06500: (S)-2-haloacid halidohydrolase | H2O + (S)-2-Haloacid <-> 2 H+ + Halide + (R)-2-Hydroxyacid | cytosol | 3.8.1.2, 3.8.1.10 | - | -
rxn06194: Protein glutamine amidohydrolase | H2O + Protein glutamine -> NH3 + Protein glutamate | cytosol | 3.5.1.44 | - | -
rxn06197: ATP:protein-L-histidine N(pi)-phosphotransferase | ADP + H+ + Protein N-pros-phosphohistidine -> ATP + Protein histidine | cytosol | 2.7.13.1 | - | -
rxn06285 | S-Adenosyl-L-methionine + DNA adenine -> S-Adenosyl-homocysteine + H+ + DNA 6-methylaminopurine | cytosol | 2.1.1.72 | - | -
rxn06298: tRNA-uridine uracilmutase | tRNA uridine -> tRNA pseudouridine | cytosol | 5.4.99.12 | - | -
rxn06328: alpha-L-fucoside fucohydrolase | H2O + alpha-L-Fucoside -> Alcohol + L-Fucose | cytosol | 3.2.1.51 | - | -
rxn06347: (3R)-3-Hydroxyacyl-CoA hydro-lyase | (R)-3-Hydroxyacyl-CoA <-> H2O + cis-2,3-Dehydroacyl-CoA | cytosol | 4.2.1.17 | - | -
rxn06373: S-Adenosyl-L-methionine:unsaturated-phospholipid methyltransferase | S-Adenosyl-L-methionine + Phospholipid olefinic fatty acid -> S-Adenosyl-homocysteine + H+ + Phospholipid cyclopropane fatty acid | cytosol | 2.1.1.79 | - | -
rxn06394 | H2O + GM3 -> Neu5Ac + LacCer | cytosol | 3.2.1.18 | - | -
rxn06485: tRNA-guanine:queuine tRNA-ribosyltransferase | Base Q + tRNA guanine -> H+ + Guanine + tRNA queuine | cytosol | 2.4.2.29 | - | -
rxn06525: NADH:protein-disulfide oxidoreductase | NAD + Protein dithiol -> NADH + H+ + Protein disulfide | cytosol | 1.8.1.8 | - | -
rxn06526: NADPH:protein-disulfide oxidoreductase | NADP + Protein dithiol <-> NADPH + H+ + Protein disulfide | cytosol | 1.8.1.8 | - | -
rxn06584: S-(2-Hydroxyacyl)glutathione hydrolase | H2O + S-(2-Hydroxyacyl)glutathione -> GSH + 2-Hydroxy carboxylate | cytosol | 3.1.2.6 | - | -
rxn08171: arsenate reductase | 2 GSH + 2 H+ + Arsenate <-> H2O + Oxidized glutathione + Arsenite | cytosol | 1.20.4.1 | - | -
rxn06624: Aminoacyl-tRNA aminoacylhydrolase | H2O + N-Substituted aminoacyl-tRNA -> H+ + tRNA + N-Substituted amino acid | cytosol | 3.1.1.29 | - | -
rxn06655 | 3 NADPH + 3 O2 + 3 H+ + Methostenol -> 4 H2O + 3 NADP + CO2 + Lathosterol | cytosol | 1.1.1.170, 1.1.1.270, 1.14.13.72 | - | -
rxn06701: Digalactosyl-diacylglycerol galactohydrolase | H2O + DGDG -> Galactose + MGDG | cytosol | 3.2.1.22 | - | -
rxn06760 | H2O + GD1a -> Neu5Ac + GM1 | cytosol | 3.2.1.18 | - | -
rxn06751: D-Galactosyl-N-acetyl-D-galactosaminyl-(N-acetylneuraminyl)-D- | H2O + GM1 -> Galactose + GM2 | cytosol | 3.2.1.23 | - | -
rxn06752 | H2O + GM2 -> Neu5Ac + GA2 | cytosol | 3.2.1.18 | - | -
rxn06823: Cyanoglycoside glucohydrolase | H2O + Cyanoglycoside -> D-Glucose + Cyanohydrin | cytosol | 3.2.1.21 | - | -
rxn06889 | cis-3-Chloro-2-propene-1-ol -> 2 H+ + cis-3-Chloroallyl aldehyde | cytosol | 1.1.1.1 | - | -
rxn06958: rubredoxin:superoxide oxidoreductase | 2 H+ + O2- + Reduced rubredoxin <-> H2O2 + Oxidized rubredoxin | cytosol | 1.15.1.2 | - | -
rxn07056 | H2O + Amide -> NH3 + Carboxylic acid | cytosol | 3.5.1.1, 3.5.1.2, 3.5.1.3, 3.5.1.4, 3.5.1.5, 3.5.1.6, 3.5.1.12, 3.5.1.19, 3.5.1.20, 3.5.1.29, 3.5.1.30, 3.5.1.35, 3.5.1.38, 3.5.1.42, 3.5.1.43, 3.5.1.44 | - | -
rxn07059 | NH3 + Amide -> H2O + H+ + Amidines | cytosol | 3.5.3.5, 3.5.3.6, 3.5.3.9, 3.5.3.12, 3.5.3.13 | - | -
rxn07251: NADH:quinone oxidoreductase | NADH + H+ + Chinone -> NAD + Quinol | cytosol | 1.6.5.2 | - | -
rxn07846 | 2 GTP <-> 2 PPi + cdiGMP | cytosol | 4.6.1.- | - | -
rxn07987: 3-oxoacyl-[acyl-carrier-protein] reductase (n-C12:1) | NADPH + H+ + 3-oxo-cis-dodec-5-enoyl-[acyl-carrier protein] -> NADP + (R)-3-hydroxy-cis-dodec-5-enoyl-[acyl-carrier protein] | cytosol | 1.1.1.100 | - | -
rxn07989: 3-oxoacyl-[acyl-carrier-protein] reductase (n-C14:1) | NADPH + H+ + 3-oxo-cis-myristol-7-eoyl-[acyl-carrier protein] -> NADP + (R)-3-hydroxy-cis-myristol-7-eoyl-[acyl-carrier protein] | cytosol | 1.1.1.100 | - | -
rxn07991: 3-oxoacyl-[acyl-carrier-protein] reductase (n-C16:1) | NADPH + H+ + 3-oxo-cis-palm-9-eoyl-[acyl-carrier protein] -> NADP + (R)-3-hydroxy-cis-palm-9-eoyl-[acyl-carrier protein] | cytosol | 1.1.1.100 | - | -
rxn07992: 3-oxoacyl-[acyl-carrier-protein] reductase (n-C18:0) | NADPH + H+ + 3-Oxooctadecanoyl-[acyl-carrier protein] -> NADP + R-3-Hydroxyoctadecanoyl-acyl-carrierprotein- | cytosol | 1.1.1.100 | - | -
rxn07993: 3-oxoacyl-[acyl-carrier-protein] reductase (n-C18:1) | NADPH + H+ + 3-oxo-cis-vacc-11-enoyl-[acyl-carrier protein] -> NADP + (R)-3-hydroxy-cis-vacc-11-enoyl-[acyl-carrier protein] | cytosol | 1.1.1.100 | - | -
rxn07994: 3-oxoacyl-[acyl-carrier-protein] reductase (n-C4:0) | NADPH + H+ + Acetoacetyl-ACP -> NADP + (R)-3-Hydroxyacyl-[acyl-carrier protein] | cytosol | 1.1.1.100 | - | -
rxn08025: Arbutin 6-phosphate glucohydrolase | H2O + Arbutin-6P -> D-glucose-6-phosphate + Quinol | cytosol | 3.2.1.86 | - | -
rxn08180: Biotin synthase | S-Adenosyl-L-methionine + S + Dethiobiotin -> L-Methionine + H+ + BIOT + 5'-Deoxyadenosine | cytosol | 2.8.1.6 | - | -
rxn08207: cyclopropane fatty acid synthase (Phosphatidylglycerol, n-C16:0) | 2 S-Adenosyl-L-methionine + Phosphatidylglycerol dihexadec-9-enoyl -> 2 S-Adenosyl-homocysteine + 2 H+ + cyclopropane phosphatidylglycerol dihexadec-9,10-cyclo-anoyl | cytosol | 2.1.1.79 | - | -
rxn08209: cyclopropane fatty acid synthase (Phosphatidylglycerol, n-C18:0) | 2 S-Adenosyl-L-methionine + Phosphatidylglycerol dioctadec-11-enoyl -> 2 S-Adenosyl-homocysteine + 2 H+ + cyclopropane phosphatidylglycerol dioctadec-11,12-cyclo-anoyl | cytosol | 2.1.1.79 | - | -
rxn08294: diacylglycerol kinase (n-C12:0) | ATP + 1,2-Diacyl-sn-glycerol didodecanoyl -> ADP + 1,2-didodecanoyl-sn-glycerol 3-phosphate | cytosol | 2.7.1.107 | - | -
rxn08295: diacylglycerol kinase (n-C14:0) | ATP + 1,2-Diacyl-sn-glycerol ditetradecanoyl -> ADP + 1,2-ditetradecanoyl-sn-glycerol 3-phosphate | cytosol | 2.7.1.107 | - | -
rxn08296: diacylglycerol kinase (n-C14:1) | ATP + 1,2-Diacyl-sn-glycerol ditetradec-7-enoyl -> ADP + 1,2-ditetradec-7-enoyl-sn-glycerol 3-phosphate | cytosol | 2.7.1.107 | - | -
rxn08297: diacylglycerol kinase (n-C16:0) | ATP + 1,2-Diacyl-sn-glycerol dihexadecanoyl -> ADP + 1,2-dihexadecanoyl-sn-glycerol 3-phosphate | cytosol | 2.7.1.107 | - | -
rxn08298: diacylglycerol kinase (n-C16:1) | ATP + 1,2-Diacyl-sn-glycerol dihexadec-9-enoyl -> ADP + 1,2-dihexadec-9-enoyl-sn-glycerol 3-phosphate | cytosol | 2.7.1.107 | - | -
rxn08299: diacylglycerol kinase (n-C18:0) | ATP + 1,2-Diacyl-sn-glycerol dioctadecanoyl -> ADP + 1,2-dioctadecanoyl-sn-glycerol 3-phosphate | cytosol | 2.7.1.107 | - | -
rxn08300: diacylglycerol kinase (n-C18:1) | ATP + 1,2-Diacyl-sn-glycerol dioctadec-11-enoyl -> ADP + 1,2-dioctadec-11-enoyl-sn-glycerol 3-phosphate | cytosol | 2.7.1.107 | - | -
rxn08386: enoyl-[acyl-carrier-protein] reductase (NADH) (n-C12:1) | NADH + H+ + trans-3-cis-5-dodecenoyl-[acyl-carrier protein] -> NAD + cis-dodec-5-enoyl-[acyl-carrier protein] | cytosol | 1.3.1.9 | - | -
rxn08387: enoyl-[acyl-carrier-protein] reductase (NADPH) (n-C12:1) | NADPH + H+ + trans-3-cis-5-dodecenoyl-[acyl-carrier protein] -> NADP + cis-dodec-5-enoyl-[acyl-carrier protein] | cytosol | 1.3.1.10 | - | -
rxn08390: enoyl-[acyl-carrier-protein] reductase (NADH) (n-C14:1) | NADH + H+ + trans-3-cis-7-myristoleoyl-[acyl-carrier protein] -> NAD + Tetradecenoyl-ACP | cytosol | 1.3.1.9 | - | -
rxn08435: fatty-acyl-ACP hydrolase | H2O + Tetradecenoyl-ACP -> H+ + ACP + tetradecenoate | cytosol | 3.1.2.14 | - | -
rxn08451: fatty-acid-CoA ligase (tetradecenoate transport via vectoral Co-A coupling) | ATP + CoA + H+ + tetradecenoate -> PPi + AMP + Tetradecenoyl-CoA | cytosol | 6.2.1.3 | - | -
rxn08391: enoyl-[acyl-carrier-protein] reductase (NADPH) (n-C14:1) | NADPH + H+ + trans-3-cis-7-myristoleoyl-[acyl-carrier protein] -> NADP + Tetradecenoyl-ACP | cytosol | 1.3.1.10 | - | -
rxn08394: enoyl-[acyl-carrier-protein] reductase (NADH) (n-C16:1) | NADH + H+ + trans-3-cis-9-palmitoleoyl-[acyl-carrier protein] -> NAD + Hexadecenoyl-ACP | cytosol | 1.3.1.9 | - | -
rxn08437: fatty-acyl-ACP hydrolase | H2O + Hexadecenoyl-ACP -> H+ + ACP + hexadecenoate | cytosol | 3.1.2.14 | - | -
rxn08453: fatty-acid-CoA ligase (hexadecenoate transport via vectoral Co-A coupling) | ATP + CoA + H+ + hexadecenoate -> PPi + AMP + Hexadecenoyl-CoA | cytosol | 6.2.1.3 | - | -
rxn08395: enoyl-[acyl-carrier-protein] reductase (NADPH) (n-C16:1) | NADPH + H+ + trans-3-cis-9-palmitoleoyl-[acyl-carrier protein] -> NADP + Hexadecenoyl-ACP | cytosol | 1.3.1.10 | - | -
rxn08396: enoyl-[acyl-carrier-protein] reductase (NADH) (n-C18:0) | NADH + H+ + trans-octadec-2-enoyl-[acyl-carrier protein] -> NAD + Octadecanoyl-ACP | cytosol | 1.3.1.9 | - | -
rxn08397: enoyl-[acyl-carrier-protein] reductase (NADPH) (n-C18:0) | NADPH + H+ + trans-octadec-2-enoyl-[acyl-carrier protein] -> NADP + Octadecanoyl-ACP | cytosol | 1.3.1.10 | - | -
rxn08398: enoyl-[acyl-carrier-protein] reductase (NADH) (n-C18:1) | NADH + H+ + trans-3-cis-11-vacceoyl-[acyl-carrier protein] -> NAD + Octadecenoyl-ACP | cytosol | 1.3.1.9 | - | -
rxn09455: fatty-acyl-ACP hydrolase | H2O + Octadecenoyl-ACP -> H+ + ACP + octadecenoate | cytosol | 3.1.2.14 | - | -
rxn08455: fatty-acid-CoA ligase (octadecenoate transport via vectoral Co-A coupling) | ATP + CoA + H+ + octadecenoate -> PPi + AMP + Octadecenoyl-CoA | cytosol | 6.2.1.3 | - | -
rxn08399: enoyl-[acyl-carrier-protein] reductase (NADPH) (n-C18:1) | NADPH + H+ + trans-3-cis-11-vacceoyl-[acyl-carrier protein] -> NADP + Octadecenoyl-ACP | cytosol | 1.3.1.10 | - | -
rxn08413: 3-hydroxyacyl-CoA dehydratase (3-hydroxyoctadecanoyl-CoA) | H2O + (2E)-Octadecenoyl-CoA -> (S)-3-Hydroxyoctadecanoyl-CoA | cytosol | 4.2.1.17 | - | -
rxn08448: fatty-acid-CoA ligase (decanoate transport via vectoral Co-A coupling) | ATP + CoA + H+ + Decanoate -> PPi + AMP + Decanoyl-CoA | cytosol | 6.2.1.3 | - | -
rxn08449: fatty-acid-CoA ligase (dodecanoate transport via vectoral Co-A coupling) | ATP + CoA + H+ + ddca -> PPi + AMP + Lauroyl-CoA | cytosol | 6.2.1.3 | - | -
rxn08454: fatty-acid-CoA ligase (octadecanoate transport via vectoral Co-A coupling) | ATP + CoA + H+ + ocdca -> PPi + AMP + strcoa | cytosol | 6.2.1.3 | - | -
rxn08456: fatty-acid-CoA ligase (hexanoate transport via vectoral Co-A coupling) | ATP + CoA + H+ + Hexanoate -> PPi + AMP + Hexanoyl-CoA | cytosol | 6.2.1.3 | - | -
rxn08457: fatty-acid-CoA ligase (octanoate transport via vectoral Co-A coupling) | ATP + CoA + H+ + octanoate -> PPi + AMP + Octanoyl-CoA | cytosol | 6.2.1.3 | - | -
rxn08668: Glycerophosphodiester phosphodiesterase (Glycerophosphoserine) | H2O + Glycerophosphoserine -> L-Serine + Glycerol-3-phosphate | cytosol | 3.1.4.46 | - | -
rxn01097: 2,3-Dihydroxybenzoate:L-serine ligase | ATP + L-Serine + 2,3-Dihydroxybenzoate -> ADP + Phosphate + H+ + 2,3-Dihydroxy-N-benzoyl-L-serine | cytosol | 6.3.2.14 | - | -
rxn01098: 2,3-Dihydroxybenzoate:L-serine ligase | ATP + L-Serine + 2,3-Dihydroxybenzoate -> PPi + AMP + 2,3-Dihydroxy-N-benzoyl-L-serine | cytosol | 6.3.2.14 | - | -
rxn08669: Glycerophosphodiester phosphodiesterase (Glycerophosphoglycerol) | H2O + Glycerophosphoglycerol -> Glycerol-3-phosphate + Glycerol | cytosol | 3.1.4.46 | - | -
rxn08926: murein L,D-carboxypeptidase (murein5px4p) (periplasm) | H2O + two disacharide linked murein units, pentapeptide crosslinked tetrapeptide (A2pm->D-ala) (middle of chain) <-> Ala-Ala + two disacharide linked murein units, tripeptide crosslinked tetrapeptide (A2pm->D-ala) (middle of chain) | cytosol | 3.4.17.13 | - | -
rxn08928: murein L,D-carboxypeptidase (murein5p5p) (periplasm) | H2O + two linked disacharide pentapeptide murein units (uncrosslinked, middle of chain) <-> Ala-Ala + two linked disacharide pentapeptide and tripeptide murein units (uncrosslinked, middle of chain) | cytosol | 3.4.17.13 | - | -
rxn08930: murein L,D-carboxypeptidase (murein5px3p) (periplasm) | H2O + two disacharide linked murein units, pentapeptide corsslinked tripeptide (A2pm->A2pm) (middle of chain) <-> Ala-Ala + two disacharide linked murein units, tripeptide crosslinked tripeptide (A2pm->A2pm) (middle of chain) | cytosol | 3.4.17.13 | - | -
rxn09010: 5'-nucleotidase (dIMP) | H2O + dIMP -> Phosphate + H+ + Deoxyinosine | cytosol | 3.1.3.5 | - | -
rxn09016: Nucleoside triphosphate tripolyhydrolase | H2O + GTP -> H+ + Guanosine + Triphosphate | cytosol | 3.1.5.1 | - | -
rxn09176: polyphosphate kinase | ATP + Phosphate + H+ <-> ADP + PPi | cytosol | 2.7.4.1 | - | -
rxn09197: Phosphatidylserine decarboxylase (n-C12:0) | 2 H+ + phosphatidylserine didodecanoyl <-> CO2 + phosphatidylethanolamine didodecanoyl | cytosol | 4.1.1.65 | - | -
rxn09198: Phosphatidylserine decarboxylase (n-C14:0) | 2 H+ + phosphatidylserine ditetradecanoyl <-> CO2 + phosphatidylethanolamine ditetradecanoyl | cytosol | 4.1.1.65 | - | -
rxn09199: Phosphatidylserine decarboxylase (n-C14:1) | 2 H+ + phosphatidylserine ditetradec-7-enoyl <-> CO2 + phosphatidylethanolamine ditetradec-7-enoyl | cytosol | 4.1.1.65 | - | -
rxn09200: Phosphatidylserine decarboxylase (n-C16:0) | 2 H+ + phosphatidylserine dihexadecanoyl <-> CO2 + phosphatidylethanolamine dihexadecanoyl | cytosol | 4.1.1.65 | - | -
rxn09201: Phosphatidylserine decarboxylase (n-C16:1) | 2 H+ + phosphatidylserine dihexadec-9-enoyl <-> CO2 + phosphatidylethanolamine dihexadec-9enoyl | cytosol | 4.1.1.65 | - | -
rxn08206: cyclopropane fatty acid synthase (Phosphatidylethanolamine, n-C16:0) | 2 S-Adenosyl-L-methionine + phosphatidylethanolamine dihexadec-9enoyl -> 2 S-Adenosyl-homocysteine + 3 H+ + cyclopropane phosphatidylethanolamine dihexadec-9,10-cyclo-anoyl | cytosol | 2.1.1.79 | - | -
rxn09202: Phosphatidylserine decarboxylase (n-C18:0) | 2 H+ + phosphatidylserine dioctadecanoyl <-> CO2 + phosphatidylethanolamine dioctadecanoyl | cytosol | 4.1.1.65 | - | -
rxn09203: Phosphatidylserine decarboxylase (n-C18:1) | 2 H+ + phosphatidylserine dioctadec-11-enoyl <-> CO2 + phosphatidylethanolamine dioctadec-11-enoyl | cytosol | 4.1.1.65 | - | -
rxn08208: cyclopropane fatty acid synthase (Phosphatidylethanolamine, n-C18:0) | 2 S-Adenosyl-L-methionine + phosphatidylethanolamine dioctadec-11-enoyl -> 2 S-Adenosyl-homocysteine + 3 H+ + cyclopropane phosphatidylethanolamine dioctadec-11,12-cyclo-anoyl | cytosol | 2.1.1.79 | - | -
rxn09240: Sulfate adenyltransferase | H2O + ATP + GTP + Sulfate -> Phosphate + PPi + GDP + APS | cytosol | 2.7.7.4 | - | -
rxn09340: UDP-N-acetyl-D-galactosamine pyrophosphohydrolase (periplasm) | H2O + UDP-N-acetyl-D-galactosamine -> UMP + N-Acetyl-D-galactosamine 1-phosphate | cytosol | 3.6.1.45 | - | -
rxn08035: N-acetyl-D-galactosamine 1-phosphatase (periplasm) | H2O + N-Acetyl-D-galactosamine 1-phosphate -> Phosphate + H+ + N-Acetyl-D-chondrosamine | cytosol | 3.1.3.10 | - | -
rxn09341: UDP-N-acetyl-D-glucosamine pyrophosphohydrolase (periplasm) | H2O + UDP-N-acetylglucosamine -> UMP + N-Acetyl-D-glucosamine1-phosphate | cytosol | 3.6.1.45 | - | -
rxn08038: N-acetyl-D-glucosamine 1-phosphatase (periplasm) | H2O + N-Acetyl-D-glucosamine1-phosphate -> Phosphate + H+ + N-Acetyl-D-glucosamine | cytosol | 3.1.3.10 | - | -
rxn09348: UDPgalactose pyrophosphohydrolase | H2O + UDP-galactose -> UMP + D-Galactose 1-phosphate | cytosol | 3.6.1.45 | - | -
rxn09355: UDP-D-glucuronate pyrophosphohydrolase (periplasm) | H2O + UDPglucuronate -> UMP + D-Glucuronate 1-phosphate | cytosol | 3.6.1.45 | - | -
rxn09395: L-sorbitol dehydrogenase (L-sorbose-producing) | NADH + H+ + L-Sorbose -> NAD + D-Gulitol | cytosol | 1.1.1.14 | - | -
rxn09399: 1,4-alpha-glucan branching enzyme | Amylose <-> Glycogen | cytosol | 2.4.1.18 | - | -
rxn05740: cpd00155 phosphorylase | Phosphate + H+ + Glycogen <-> Glucose-1-phosphate + glycogen(n-1) | cytosol | 2.4.1.1 | - | -
rxn10363: glycogen phosphorylase | Phosphate + H+ + branching glycogen <-> Glucose-1-phosphate + glycogen(n-1)branch | cytosol | 2.4.1.1 | - | -
rxn08615: glycogen synthase (ADPGlc) | ADPglucose + glycogen(n-1) <-> ADP + Glycogen | cytosol | 2.4.1.21 | - | -
rxn08605: 1,4-alpha-glucan branching enzyme (glycogen -> bglycogen) | Glycogen <-> branching glycogen | cytosol | 2.4.1.18 | - | -
rxn09398: glycogen synthase (UDPGlc) | UDP-glucose + glycogen(n-1) <-> UDP + Glycogen | cytosol | 2.4.1.11 | - | -
rxn09445: fatty-acid--CoA ligase (n-C26:0), peroxisomal | ATP + CoA + H+ + hexacosanoate -> PPi + AMP + Hexacosanoyl-CoA | cytosol | 6.2.1.3 | - | -
rxn09446: fatty-acid--CoA ligase (n-C24:0), peroxisomal | ATP + CoA + H+ + tetracosanoate -> PPi + AMP + Lignoceroyl-CoA | cytosol | 6.2.1.3 | - | -
rxn09454: fatty-acyl-ACP hydrolase | H2O + Octadecynoyl-ACP -> H+ + ACP + octadecynoate | cytosol | 3.1.2.14 | - | -
rxn09447: fatty-acid--CoA ligase (octadecynoate) | ATP + CoA + H+ + octadecynoate -> PPi + AMP + Octadecynoyl-CoA | cytosol | 6.2.1.3 | - | -
rxn09473: 3-hydroxyacyl-CoA dehydratase (3-hydroxyhexacosyl-CoA), peroxisomal | H2O + trans-Hexacos-2-enoyl-CoA <-> (S)-3-Hydroxyhexacosyl-CoA | cytosol | 4.2.1.17 | - | -
rxn09523: NADH dehydrogenase, mitochondrial | NADH + H+ + Ubiquinone-6 -> NAD + Ubiquinol-6 | cytosol | 1.6.99.3 | - | -
rxn09531: biotin synthase | S + Dethiobiotin -> 2 H+ + BIOT | cytosol | 2.8.1.6 | - | -
rxn09633: 4-amino-5-hydroxymethyl-2-methylpyrimidine synthetase | AIR -> Phosphate + Glycolaldehyde + Toxopyrimidine | cytosol | - | - | -
rxn09888: cytosine 5-methyltransferase | S-Adenosyl-L-methionine + Cytosine -> S-Adenosyl-homocysteine + H+ + 5-Methylcytosine | cytosol | 2.1.1.37 | - | -
rxn09889: dihydroxy-acid dehydratase (2,3-dihydroxy-3-methylpentanoate) | 2,3-Dihydroxy-3-methylvalerate -> H2O + (R)-2-Oxo-3-methylpentanoate | cytosol | 4.2.1.9 | - | -
rxn09952: alpha-amylase | Starch <-> Dextrin | cytosol | 3.2.1.1 | - | -
rxn09988: alpha-N-arabinofuranosidase | 2 H2O + Arabinan <-> 3 L-Arabinose | cytosol | 3.2.1.55 | - | -
rxn09992: Salicin 6-phosphate glucohydrolase | H2O + Salicin-6P -> D-glucose-6-phosphate + Saligenin | cytosol | 3.2.1.86 | - | -
rxn09995: xylan 1,4-beta-xylosidase | H2O + 1,4-beta-D-Xylan <-> Xylose | cytosol | 3.2.1.37 | - | -
rxn10019: fatty-acid--CoA ligase (Iso-C16:1) | ATP + CoA + Fatty acid (Iso-C16:1) -> PPi + AMP + Iso-C16:1 CoA | cytosol | 6.2.1.3 | - | -
rxn10020: fatty-acid--CoA ligase (anteiso-C17:1) | ATP + CoA + Fatty acid (Anteiso-C17:1) -> PPi + AMP + Anteiso-C17:1 CoA | cytosol | 6.2.1.3 | - | -
rxn10021: fatty-acid--CoA ligase (Iso-C17:1) | ATP + CoA + Fatty acid (Iso-C17:1) -> PPi + AMP + Iso-C17:1 CoA | cytosol | 6.2.1.3 | - | -
rxn10054: dCMP deaminase (CMP) | H2O + CMP + H+ -> NH3 + UMP | cytosol | 3.5.4.12 | - | -
rxn10056: NAD kinase (GTP) | NAD + GTP -> NADP + GDP | cytosol | 2.7.1.23 | - | -
rxn10058: NAD kinase (dGTP) | NAD + dGTP -> NADP + dGDP | cytosol | 2.7.1.23 | - | -
rxn10060: NAD kinase (dTTP) | NAD + TTP -> NADP + dTDP | cytosol | 2.7.1.23 | - | -
rxn10091: cob(I)alamin adenosyltransferase | H2O + ATP + Cbl <-> Phosphate + PPi + Calomide | cytosol | 2.5.1.17 | - | -
rxn10110: Phosphatidylserine decarboxylase (Ecoli) | H+ + phosphatidylserine (Ecoli) -> CO2 + Phosphatidylethanolamine (Ecoli) | cytosol | 4.1.1.65 | - | -
rxn10192: CDP-glycerol:poly(glycerophosphate) glycerophosphotransferase | 45 CDPglycerol + N-Acetyl-beta-D-mannosaminyl-1,4-N-acetyl-D- glucosaminyldiphosphoundecaprenol -> 45 CMP + Prenol-45n teichoic acid | cytosol | 2.7.8.12 | - | -
rxn10194: Teichoic acid (unsubstituted) export | Prenol-45n teichoic acid + Peptidoglycan polymer (n-1 subunits) -> Undecaprenylphosphate + glycerol teichoic acid (n=45), linked, unsubstituted | cytosol | 3.6.3.40 | - | -
rxn10196: Teichoic acid (D-alanine substituted) export | Prenol-45n teichoic acid-alanine substituted + Peptidoglycan polymer (n-1 subunits) -> Undecaprenylphosphate + glycerol teichoic acid (n=45), linked, D-ala substituted | cytosol | 3.6.3.40 | - | -
rxn10232: isoheptadecanoyl-phosphatidylserine decarboxylase | CO2 + Diisoheptadecanoylphosphatidylethanolamine -> 2 H+ + Diisoheptadecanoylphosphatidylserine | cytosol | 4.1.1.65 | - | -
rxn10233: anteisoheptadecanoyl-phosphatidylserine decarboxylase | CO2 + Dianteisoheptadecanoylphosphatidylethanolamine -> 2 H+ + Dianteisoheptadecanoylphosphatidylserine | cytosol | 4.1.1.65 | - | -
rxn10234: isotetradecanoyl-phosphatidylserine decarboxylase | CO2 + Diisotetradecanoylphosphatidylethanolamine -> 2 H+ + Diisotetradecanoylphosphatidylserine | cytosol | 4.1.1.65 | - | -
rxn10235: isopentadecanoyl-phosphatidylserine decarboxylase | CO2 + Diisopentadecanoylphosphatidylethanolamine -> 2 H+ + Diisopentadecanoylphosphatidylserine | cytosol | 4.1.1.65 | - | -
rxn10236: anteisopentadecanoyl-phosphatidylserine decarboxylase | CO2 + Dianteisopentadecanoylphosphatidylethanolamine -> 2 H+ + Dianteisopentadecanoylphosphatidylserine | cytosol | 4.1.1.65 | - | -
rxn10237: isohexadecanoyl-phosphatidylserine decarboxylase | CO2 + Diisohexadecanoylphosphatidylethanolamine -> 2 H+ + Diisohexadecanoylphosphatidylserine | cytosol | 4.1.1.65 | - | -
rxn10253: isoheptadecanoyl-Diacylglycerol kinase | ATP + 1,2-Diisoheptadecanoyl-sn-glycerol -> ADP + 1,2-diisoheptadecanoyl-sn-glycerol 3-phosphate | cytosol | 2.7.1.107 | - | -
rxn10254: anteisoheptadecanoyl-Diacylglycerol kinase | ATP + 1,2-Dianteisoheptadecanoyl-sn-glycerol -> ADP + 1,2-dianteisoheptadecanoyl-sn-glycerol 3-phosphate | cytosol | 2.7.1.107 | - | -
rxn10255: isotetradecanoyl-Diacylglycerol kinase | ATP + 1,2-Diisotetradecanoyl-sn-glycerol -> ADP + 1,2-diisotetradecanoyl-sn-glycerol 3-phosphate | cytosol | 2.7.1.107 | - | -
rxn10256: isopentadecanoyl-Diacylglycerol kinase | ATP + 1,2-Diisopentadecanoyl-sn-glycerol -> ADP + 1,2-diisopentadecanoyl-sn-glycerol 3-phosphate | cytosol | 2.7.1.107 | - | -
rxn10257: anteisopentadecanoyl-Diacylglycerol kinase | ATP + 1,2-Dianteisopentadecanoyl-sn-glycerol -> ADP + 1,2-dianteisopentadecanoyl-sn-glycerol 3-phosphate | cytosol | 2.7.1.107 | - | -
rxn10258: isohexadecanoyl-Diacylglycerol kinase | ATP + 1,2-Diisohexadecanoyl-sn-glycerol -> ADP + 1,2-diisohexadecanoyl-sn-glycerol 3-phosphate | cytosol | 2.7.1.107 | - | -
rxn10289: palmitoyl-lipoteichoic acid synthesis (n=24), linked, unsubstituted | 24 CDPglycerol + Diglucosyl-1,2 dipalmitoylglycerol -> 24 CMP + Palmitoyllipoteichoic acid (n=24), linked, unsubstituted | cytosol | 2.7.8.12 | - | -
rxn10290: myristoyl-lipoteichoic acid synthesis (n=24), linked, unsubstituted | 24 CDPglycerol + Diglucosyl-1,2 dimyristoylglycerol -> 24 CMP + Myristoyllipoteichoic acid (n=24), linked, unsubstituted | cytosol | 2.7.8.12 | - | -
rxn10291: stearoyl-lipoteichoic acid synthesis (n=24), linked, unsubstituted | 24 CDPglycerol + Diglucosyl-1,2 distearoylglycerol -> 24 CMP + Stearoyllipoteichoic acid (n=24), linked, unsubstituted | cytosol | 2.7.8.12 | - | -
rxn10292: isoheptadecanoyl-lipoteichoic acid synthesis (n=24), linked, unsubstituted | 24 CDPglycerol + Diglucosyl-1,2 diisoheptadecanoylglycerol -> 24 CMP + Isoheptadecanoyllipoteichoic acid (n=24), linked, unsubstituted | cytosol | 2.7.8.12 | - | -
rxn10293: anteisoheptadecanoyl-lipoteichoic acid synthesis (n=24), linked, unsubstituted | 24 CDPglycerol + Diglucosyl-1,2 dianteisoheptadecanoylglycerol -> 24 CMP + Anteisoheptadecanoyllipoteichoic acid (n=24), linked, unsubstituted | cytosol | 2.7.8.12 | - | -
rxn10294: isotetradecanoyl-lipoteichoic acid synthesis (n=24), linked, unsubstituted | 24 CDPglycerol + Diglucosyl-1,2 diisotetradecanoylglycerol -> 24 CMP + Isotetradecanoyllipoteichoic acid (n=24), linked, unsubstituted | cytosol | 2.7.8.12 | - | -
rxn10295: isopentadecanoyl-lipoteichoic acid synthesis (n=24), linked, unsubstituted | 24 CDPglycerol + Diglucosyl-1,2 diisopentadecanoylglycerol -> 24 CMP + Isopentadecanoyllipoteichoic acid (n=24), linked, unsubstituted | cytosol | 2.7.8.12 | - | -
rxn10296: anteisopentadecanoyl-lipoteichoic acid synthesis (n=24), linked, unsubstituted | 24 CDPglycerol + Diglucosyl-1,2 dianteisopentadecanoylglycerol -> 24 CMP + Anteisopentadecanoyllipoteichoic acid (n=24), linked, unsubstituted | cytosol | 2.7.8.12 | - | -
rxn10297: isohexadecanoyl-lipoteichoic acid synthesis (n=24), linked, unsubstituted | 24 CDPglycerol + Diglucosyl-1,2 diisohexadecanoylglycerol -> 24 CMP + Isohexadecanoyllipoteichoic acid (n=24), linked, unsubstituted | cytosol | 2.7.8.12 | - | -
rxn10404: fatty-acid--CoA ligase (Iso-C14:0) | ATP + CoA + H+ + fa1 -> PPi + AMP + Iso-C14:0 CoA | cytosol | 6.2.1.3 | - | -
rxn10405: fatty-acid--CoA ligase (anteiso-C15:0) | ATP + CoA + H+ + fa4 -> PPi + AMP + Anteiso-C15:0 CoA | cytosol | 6.2.1.3 | - | -
rxn10406: fatty-acid--CoA ligase (Iso-C15:0) | ATP + CoA + H+ + fa3 -> PPi + AMP + Iso-C15:0 CoA | cytosol | 6.2.1.3 | - | -
rxn10407: fatty-acid--CoA ligase (Iso-C16:0) | ATP + CoA + H+ + fa6 -> PPi + AMP + Iso-C16:0 CoA | cytosol | 6.2.1.3 | - | -
rxn10408: fatty-acid--CoA ligase (anteiso-C17:0) | ATP + CoA + H+ + fa12 -> PPi + AMP + Anteiso-C17:0 CoA | cytosol | 6.2.1.3 | - | -
rxn10409: fatty-acid--CoA ligase (Iso-C17:0) | ATP + CoA + H+ + fa11 -> PPi + AMP + Iso-C17:0 CoA | cytosol | 6.2.1.3 | - | -
rxn11547: S-Adenosyl-L-methionine:tRNA (uracil-5-)-methyltransferase | S-Adenosyl-L-methionine + tRNA uridine -> S-Adenosyl-homocysteine + H+ + tRNA containing thymine | cytosol | 2.1.1.35 | - | -
rxn11548: S-Adenosyl-L-methionine:tRNA (guanine-N1-)-methyltransferase | S-Adenosyl-L-methionine + tRNA guanine -> S-Adenosyl-homocysteine + H+ + tRNA containing N1-methylguanine | cytosol | 2.1.1.31 | - | -
rxn11599 | H2O + Penicillin G -> H+ + Benzylpenicilloic acid | cytosol | 3.5.2.6 | - | -
rxn11663: 4-(phosphonooxy)threonine:NAD oxidoreductase | NAD + 4-(Phosphonooxy)-threonine <-> NADH + CO2 + 3-Amino-2-oxopropyl phosphate | cytosol | 1.1.1.262 | - | -
rxn11951: S-Adenosyl-L-methionine:tRNA (uracil-5-)-methyltransferase | S-Adenosyl-L-methionine + tRNA UpsiC -> S-Adenosyl-homocysteine + H+ + tRNA TpsiC | cytosol | 2.1.1.35 | - | -
rxn12218: ferrochelatase | Fe2+ + Protoporphyrin <-> Heme + 2 H+ | cytosol | - | - | -
rxn13420: 3-Hydroxybutyryl-CoA-hydratase | H2O + Crotonyl-CoA <-> 3-Hydroxybutyryl-CoA | cytosol | - | - | -
rxn13421: 3-Hydroxybutyryl-CoA-reductase | NAD + 3-Hydroxybutyryl-CoA <-> NADH + H+ + Acetoacetyl-CoA | cytosol | - | - | -
rxn13728: NADH dehydrogenase (methylmenaquinone7 & no proton) | NADH + H+ + methylmenaquinone 7 -> NAD + methymenaquinol 7 | cytosol | 1.6.99.3 | - | -
rxn13741: proline oxidase | L-Proline + Ubiquinone-8 -> H+ + 1-Pyrroline-5-carboxylate + Ubiquinol-8 | cytosol | 1.5.1.2 | - | -
rxn13906: Spermidine dehydrogenase | 4-Aminobutanal + 1,3-Propanediamine + FADH2 -> H2O + FAD + Spermidine | cytosol | - | - | -
rxn09265: Spermidine acetyltransferase (N8) | Acetyl-CoA + Spermidine -> CoA + H+ + N8-Acetylspermidine | cytosol | 2.3.1.57 | - | -
rxn13936: Peptidoglycan subunit synthesis | 2 Undecaprenyl-diphospho-N-acetylmuramoyl--N-acetylglucosamine-L-ala-D-glu-meso-2-6-diaminopimeloyl-D-ala-D-ala -> 2 H+ + 2 Bactoprenyl diphosphate + two linked disacharide pentapeptide murein units (uncrosslinked, middle of chain) | cytosol | - | - | -
rxn14093: ATP:N-acetyl-D-hexosamine 1-phosphotransferase | ATP + N-Acetyl-D-hexosamine <-> ADP + N-Acetyl-alpha-D-hexosamine 1-phosphate | cytosol | 2.7.1.162 | - | -
rxn14173: Nitrite:(acceptor) oxidoreductase | 2 H+ + 2 Cytochrome c2+ + Nitrate -> H2O + Nitrite + 2 Cytochrome c3+ | cytosol | 1.7.99.4 | - | -
rxn00685: 5,6,7,8-Tetrahydrofolate:NAD+ oxidoreductase | NAD + Tetrahydrofolate -> NADH + 3 H+ + Folate | cytosol | 1.5.1.3 | - | -
rxn00687: 5,6,7,8-Tetrahydrofolate:NADP+ oxidoreductase | NADP + Tetrahydrofolate -> NADPH + 3 H+ + Folate | cytosol | 1.5.1.3 | - | -
rxn00909: 5-Methyltetrahyfrofolate:(acceptor) oxidoreductase | 5-10-Methylenetetrahydrofolate + FADH2 <-> FAD + 5-Methyltetrahydrofolate | cytosol | 1.5.1.20, 1.7.99.5 | - | -
rxn01133: Acetyl-CoA:maltose O-acetyltransferase | Acetyl-CoA + Maltose -> CoA + Acetyl-maltose | cytosol | 2.3.1.79 | - | -
rxn01210: 10-Formyltetrahydrofolate:L-glutamate ligase (ADP-forming) | ATP + L-Glutamate + 10-Formyltetrahydrofolate -> ADP + Phosphate + H+ + 10-Formyl-THF-L-glutamate | cytosol | 6.3.2.12, 6.3.2.17 | - | -
rxn06882: 10-Formyltetrahydrofolyl L-glutamate:L-glutamate gamma-ligase | ATP + L-Glutamate + 10-Formyl-THF-L-glutamate -> ADP + Phosphate + H+ + 10-Formyl-THF-polyglutamate | cytosol | 6.3.2.17 | - | -
rxn01241: Dihydrolipoamide:NAD+ oxidoreductase | NAD + Dihydrolipoamide <-> NADH + H+ + Lipoamide | cytosol | 1.8.1.4 | - | -
rxn01998: dTDP-4-acetamido-4,6-dideoxy-D-glucose:2-oxoglutarate | CoA + 2-Oxoglutarate + H+ + dTDP-4-acetamido-4,6-dideoxy-D-glucose <-> Acetyl-CoA + L-Glutamate + dTDP-4-oxo-6-deoxy-D-glucose | cytosol | 2.6.1.33 | - | -
rxn06190: Acyl-CoA:beta-D-galactoside 6-acetyltransferase | Acetyl-CoA + beta-D-Galactoside -> CoA + 6-Acetyl-beta-D-galactoside | cytosol | 2.3.1.18 | - | -
rxn06673: Acetyl-CoA:carbon-dioxide ligase (ADP-forming) | Acetyl-CoA + Carboxybiotin-carboxyl-carrier protein -> Malonyl-CoA + Holo-[carboxylase] | cytosol | 6.4.1.2 | - | -
rxn09949: Spermidine acetyltransferase (spermine) | 2 Acetyl-CoA + Spermine -> 2 CoA + 2 H+ + N1,N12-Diacetylspermine | cytosol | 2.3.1.57 | - | -
rxn14279: acetyl-CoA:phosphinothricin N-acetyltransferase | Acetyl-CoA + Phosphinothricin <-> CoA + N-Acetylphinothricin | cytosol | 2.3.1.183 | - | -
rxn02339: 4-Hydroxy-L-glutamate:2-oxoglutarate aminotransferase | 2-Oxoglutarate + 4-Hydroxy-L-glutamate <-> L-Glutamate + 4-Hydroxy-2-oxoglutarate | cytosol | 2.6.1.23, 2.6.1.1 | - | -
rxn05760: L-Glutamate:ferredoxin oxidoreductase (transaminating) | 2 L-Glutamate + Oxidizedferredoxin <-> 2-Oxoglutarate + L-Glutamine + 2 H+ + Reducedferredoxin | cytosol | 1.4.7.1 | - | -
rxn05794: Oxalosuccinate:NADP+ oxidoreductase (decarboxylating) | NADPH + CO2 + 2-Oxoglutarate -> NADP + 2 H+ + Oxalosuccinate | cytosol | 1.1.1.42 | - | -
rxn05939: 2-oxoglutarate synthase (rev) | CO2 + H+ + Succinyl-CoA + Reducedferredoxin <-> CoA + 2-Oxoglutarate + Oxidizedferredoxin | cytosol | 1.2.7.3 | - | -
rxn11732 | NADH + 2-Oxoglutarate + H+ -> NAD + 2-Hydroxyglutarate | cytosol | 1.1.1.95 | - | -
rxn11943: D-Lysine:2-oxoglutarate aminotransferase | 2-Oxoglutarate + D-Lysine <-> L-Glutamate + 2-Oxo-6-aminocaproate | cytosol | 2.6.1.21 | - | -
rxn05759: Reduced ferredoxin:H+ oxidoreductase | 2 Oxidizedferredoxin + H2 -> 2 H+ + 2 Reducedferredoxin | cytosol | 1.12.7.2 | - | -
rxn07193: 3-(indol-3-yl)pyruvate:ferredoxin oxidoreductase | CO2 + H+ + S-2-(Indol-3-yl)acetyl-CoA + Reducedferredoxin -> CoA + Indolepyruvate + Oxidizedferredoxin | cytosol | 1.2.7.8 | - | -
rxn06181: ATP:[protein]-L-tyrosine O-phosphotransferase (receptor-type) | ATP + Protein tyrosine -> ADP + Protein tyrosine phosphate | cytosol | 2.7.10.1, 2.7.10.2, 2.7.12.1, 2.7.12.2 | - | -
rxn06182: Protein-tyrosine-phosphate phosphohydrolase | H2O + Protein tyrosine phosphate -> Phosphate + H+ + Protein tyrosine | cytosol | 3.1.3.48 | - | -
rxn09498: glycine-cleavage system (lipoamide) irreversible, mitochondrial | Tetrahydrofolate + S-aminomethyldihydrolipoamide <-> NH3 + 5-10-Methylenetetrahydrofolate + Dihydrolipoamide | cytosol | 2.1.2.10 | - | -
rxn11007: TMDSf | 5-10-Methylenetetrahydrofolate + dUMP + FMNH2 <-> FMN + Tetrahydrofolate + dTMP | cytosol | 2.1.1.45 | - | -